One subsystem of Model Exported from COBRA Toolbox (EnuhBlaise/Halomonas-elongata-Genome-Scale-Model), a genome-scale metabolic model of Halomonas: 5 reactions and 6 genes.
The model file names no subsystems; reactions are grouped by the subsystem or pathway that their identifiers have in BiGG, VMH, KEGG or MetaCyc, so a group may be only a fragment of its pathway.

1. Agmatine deaminase, EC 3.5.3.12
   H2O + Agmatine -> Ammonium + H+ + N-Carbamoylputrescine  (unknownCompartment1)
   Genes: fig_2745_489_peg_3356

2. N-carbamoylputrescine amidohydrolase
   2 H2O + 2 H+ + N-Carbamoylputrescine -> Ammonium + Bicarbonate + Putrescine  (unknownCompartment1)
   Genes: fig_2745_489_peg_3355

3. Allantoinase, EC 3.5.2.5
   H2O + Allantoin -> H+ + Allantoate  (unknownCompartment1)
   Genes: fig_2745_489_peg_44

4. GLYCL 2, EC 2.1.2.10
   Ammonium + NADH + CO2 + 5,10-Methylenetetrahydrofolate -> NAD+ + Glycine + 5,6,7,8-Tetrahydrofolate  (unknownCompartment1)
   Genes: fig_2745_489_peg_3665 or fig_2745_489_peg_3801

5. Ureidoglycolate hydrolase, EC 3.5.3.19
   H2O + 2 H+ + (-)-Ureidoglycolate -> 2 Ammonium + CO2 + Glyoxylate  (unknownCompartment1)
   Genes: fig_2745_489_peg_41

Genes: fig_2745_489_peg_3356, fig_2745_489_peg_44, fig_2745_489_peg_3355, fig_2745_489_peg_3665, fig_2745_489_peg_3801, fig_2745_489_peg_41

Subsystem: Nitrogen metabolism